One subsystem of modelSbo (franciscozorrilla/Chalmers-iGEM2018), a genome-scale metabolic model of an organism or community that the file does not name: 80 reactions and 65 genes.

1. 3',5'-cyclic-nucleotide phosphodiesterase, EC 3.1.4.53
   3',5'-cyclic dAMP + H2O => dAMP + H+  (cytoplasm)
   Genes: KQC40822.1
   Note: Reaction included by getModelFromHomology

2. 3',5'-cyclic-nucleotide phosphodiesterase, EC 3.1.4.53
   3',5'-cyclic IMP + H2O => H+ + IMP  (cytoplasm)
   Genes: KQC40822.1
   Note: Reaction included by getModelFromHomology

3. 5'-nucleotidase (IMP), EC 3.1.3.99
   H2O + IMP => inosine + phosphate  (cytoplasm)
   Genes: KQC41003.1
   Note: Reaction included by getModelFromHomology

4. inosine phosphorylase, EC 2.4.2.1
   inosine + phosphate <=> alpha-D-ribose 1-phosphate(2-) + hypoxanthine  (cytoplasm)
   Genes: KQC42311.1
   Note: Reaction included by getModelFromHomology

5. phosphopentomutase, EC 5.4.2.2, 5.4.2.7
   alpha-D-ribose 1-phosphate(2-) <=> ribose-5-phosphate  (cytoplasm)
   Genes: KQC41859.1 or KQC42024.1 or KQC42744.1
   Note: Reaction included by getModelFromHomology

6. phosphoribosylpyrophosphate synthetase, EC 2.7.6.1
   ATP + ribose-5-phosphate => AMP + H+ + PRPP  (cytoplasm)
   Genes: (KQC45358.1 and KQC41193.1) or KQC41193.1 or KQC42789.1 or KQC43583.1 or KQC44414.1 or KQC45358.1
   Note: Reaction included by getModelFromHomology

7. adenine phosphoribosyltransferase, EC 2.4.2.7
   adenine + PRPP => AMP + diphosphate  (cytoplasm)
   Genes: KQC41748.1 or KQC44563.1
   Note: Reaction included by getModelFromHomology

8. guanine phosphoribosyltransferase, EC 2.4.2.8
   guanine + PRPP => diphosphate + GMP  (cytoplasm)
   Genes: KQC42855.1 or KQC44601.1
   Note: Reaction included by getModelFromHomology

9. guanylate kinase, EC 2.7.4.8
   ATP + GMP => ADP + GDP  (cytoplasm)
   Genes: KQC44552.1
   Note: Reaction included by getModelFromHomology

10. guanylate kinase (GMP:dATP), EC 2.7.4.8
   dATP + GMP <=> dADP + GDP  (cytoplasm)
   Genes: KQC44552.1
   Note: Reaction included by getModelFromHomology

11. nucleoside diphosphate kinase, EC 2.7.4.6
   ATP + dADP => ADP + dATP  (cytoplasm)
   Genes: KQC42691.1
   Note: Reaction included by getModelFromHomology

12. hypoxanthine phosphoribosyltransferase (Hypoxanthine), EC 2.4.2.8
   hypoxanthine + PRPP => diphosphate + IMP  (cytoplasm)
   Genes: KQC42855.1 or KQC44601.1
   Note: Reaction included by getModelFromHomology

13. adenylosuccinate synthase, EC 6.3.4.4
   GTP + IMP + L-aspartate => adenylo-succinate + GDP + 2 H+ + phosphate  (cytoplasm)
   Genes: KQC41544.1
   Note: Reaction included by getModelFromHomology

14. adenylosuccinate lyase, EC 4.3.2.2
   adenylo-succinate <=> AMP + fumarate  (cytoplasm)
   Genes: KQC42436.1
   Note: Reaction included by getModelFromHomology

15. IMP dehydrogenase, EC 1.1.1.205
   H2O + IMP + NAD => H+ + NADH + xanthosine-5-phosphate  (cytoplasm)
   Genes: KQC41719.1 or KQC42500.1 or KQC43363.1 or KQC43364.1 or KQC44208.1 or KQC45779.1 or KQC45813.1
   Note: Reaction included by getModelFromHomology

16. GMP synthase, EC 6.3.5.2
   ATP + H2O + L-glutamine + xanthosine-5-phosphate => AMP + diphosphate + GMP + 2 H+ + L-glutamate  (cytoplasm)
   Genes: KQC41967.1
   Note: Reaction included by getModelFromHomology

17. inosine monophosphate cyclohydrolase, EC 2.1.2.3, 3.5.4.10
   phosphoribosyl-formamido-carboxamide <=> H2O + IMP  (cytoplasm)
   Genes: KQC41874.1 or KQC42155.1
   Note: Reaction included by getModelFromHomology

18. phosphoribosylpyrophosphate amidotransferase, EC 2.4.2.14
   H2O + L-glutamine + PRPP => 5-phosphoribosylamine + diphosphate + L-glutamate  (cytoplasm)
   Genes: KQC42045.1
   Note: Reaction included by getModelFromHomology

19. phosphoribosylglycinamidine synthetase, EC 6.3.3.1, 6.3.4.13
   5-phosphoribosylamine + ATP + L-glycine => 5-phospho-ribosyl-glycineamide + ADP + H+ + phosphate  (cytoplasm)
   Genes: KQC44079.1
   Note: Reaction included by getModelFromHomology

20. glycinamide ribotide transformylase, EC 2.1.2.2
   10-formyl-THF + 5-phospho-ribosyl-glycineamide => 5'-phosphoribosyl-N-formylglycineamide + H+ + THF  (cytoplasm)
   Genes: KQC44593.1
   Note: Reaction included by getModelFromHomology

21. 5'-phosphoribosylformyl glycinamidine synthetase, EC 6.3.5.3
   5'-phosphoribosyl-N-formylglycineamide + ATP + H2O + L-glutamine => 5'-phosphoribosyl-N-formylglycineamidine + ADP + H+ + L-glutamate + phosphate  (cytoplasm)
   Genes: KQC43824.1
   Note: Reaction included by getModelFromHomology

22. phopshoribosylaminoimidazole synthetase, EC 6.3.3.1, 6.3.4.13
   5'-phosphoribosyl-N-formylglycineamidine + ATP => 5'-phosphoribosyl-5-aminoimidazole + ADP + 2 H+ + phosphate  (cytoplasm)
   Genes: KQC44079.1
   Note: Reaction included by getModelFromHomology

23. phosphoribosylaminoimidazole-carboxylase, EC 4.1.1.21
   5'-phosphoribosyl-5-aminoimidazole + ATP + CO2 + H2O => ADP + H+ + phosphate + phosphoribosyl-carboxy-aminoimidazole  (cytoplasm)
   Genes: KQC41028.1
   Note: Reaction included by getModelFromHomology

24. phosphoribosyl amino imidazolesuccinocarbozamide synthetase, EC 6.3.2.6
   ATP + L-aspartate + phosphoribosyl-carboxy-aminoimidazole => 5'-phosphoribosyl-4-(N-succinocarboxamide)-5-aminoimidazole + ADP + H+ + phosphate  (cytoplasm)
   Genes: KQC45764.1
   Note: Reaction included by getModelFromHomology

25. adenylosuccinate lyase (AICAR), EC 4.3.2.2
   5'-phosphoribosyl-4-(N-succinocarboxamide)-5-aminoimidazole => AICAR + fumarate  (cytoplasm)
   Genes: KQC42436.1
   Note: Reaction included by getModelFromHomology

26. phosphoribosylaminoimidazolecarboxamide formyltransferase, EC 2.1.2.3, 3.5.4.10
   10-formyl-THF + AICAR <=> phosphoribosyl-formamido-carboxamide + THF  (cytoplasm)
   Genes: KQC41874.1 or KQC42155.1
   Note: Reaction included by getModelFromHomology

27. guanosine phosphorylase, EC 2.4.2.1
   guanosine + phosphate <=> alpha-D-ribose 1-phosphate(2-) + guanine  (cytoplasm)
   Genes: KQC42311.1
   Note: Reaction included by getModelFromHomology

28. guanine deaminase, EC 3.5.4.3
   guanine + H+ + H2O => 9H-xanthine + ammonium  (cytoplasm)
   Genes: KQC45177.1
   Note: Reaction included by getModelFromHomology

29. 3',5'-cyclic-nucleotide phosphodiesterase, EC 3.1.4.53
   3',5'-cyclic GMP + H2O => GMP + H+  (cytoplasm)
   Genes: KQC40822.1
   Note: Reaction included by getModelFromHomology

30. 3',5'-cyclic-nucleotide phosphodiesterase, EC 3.1.4.53
   3',5'-cyclic CMP + H2O => CMP + H+  (cytoplasm)
   Genes: KQC40822.1
   Note: Reaction included by getModelFromHomology

31. adenine deaminase, EC 3.5.4.2
   adenine + H+ + H2O => ammonium + hypoxanthine  (cytoplasm)
   Genes: KQC41478.1
   Note: Reaction included by getModelFromHomology

32. adenosine deaminase, EC 3.5.4.2
   adenosine + H+ + H2O => ammonium + inosine  (cytoplasm)
   Genes: KQC41478.1
   Note: Reaction included by getModelFromHomology

33. adenosine kinase, EC 2.7.1.20
   adenosine + ATP => ADP + AMP + H+  (cytoplasm)
   Genes: KQC42879.1
   Note: Reaction included by getModelFromHomology

34. adenosine monophosphate deaminase, EC 3.5.4.6
   AMP + H+ + H2O => ammonium + IMP  (cytoplasm)
   Genes: KQC41736.1
   Note: Reaction included by getModelFromHomology

35. adenylate cyclase, EC 4.6.1.1
   ATP => 3',5'-cyclic AMP + diphosphate  (cytoplasm)
   Genes: KQC42978.1
   Note: Reaction included by getModelFromHomology

36. 3',5'-cyclic-nucleotide phosphodiesterase, EC 3.1.4.17, 3.1.4.53
   3',5'-cyclic AMP + H2O => AMP + H+  (cytoplasm)
   Genes: KQC40822.1 or KQC44090.1
   Note: Reaction included by getModelFromHomology

37. adenylate kinase, EC 2.7.4.3
   AMP + ATP => 2 ADP  (cytoplasm)
   Genes: KQC44227.1 or KQC44757.1 or KQC45113.1
   Note: Reaction included by getModelFromHomology

38. adenylate kinase, EC 2.7.4.10
   AMP + ATP => 2 ADP  (mitochondrion)
   Genes: KQC44227.1 or KQC44757.1
   Note: Reaction included by getModelFromHomology

39. adenylate kinase (GTP), EC 2.7.4.10
   AMP + GTP <=> ADP + GDP  (mitochondrion)
   Genes: KQC44227.1 or KQC44757.1
   Note: Reaction included by getModelFromHomology

40. allantoinase, reaction, EC 3.5.2.5
   allantoin + H2O <=> allantoate + H+  (cytoplasm)
   Genes: KQC43184.1
   Note: Reaction included by getModelFromHomology

41. allantoate amidinohydrolase, EC 3.5.3.4
   allantoate + H2O <=> urea + ureidoglycolic acid  (cytoplasm)
   Genes: KQC43182.1
   Note: Reaction included by getModelFromHomology

42. ureidoglycolate hydrolase, EC 4.3.2.3
   2 H+ + H2O + ureidoglycolic acid => 2 ammonium + CO2 + glyoxylate  (cytoplasm)
   Genes: KQC43179.1
   Note: Reaction included by getModelFromHomology

43. ATP adenylyltransferase, EC 2.7.7.5, 2.7.7.53
   ADP + ATP + H+ => P(1),P(4)-bis(5'-adenosyl) tetraphosphate + phosphate  (cytoplasm)
   Genes: KQC44486.1 or KQC45307.1
   Note: Reaction included by getModelFromHomology

44. Ap4A hydrolase, EC 3.6.1.29
   H2O + P(1),P(4)-bis(5'-adenosyl) tetraphosphate <=> 2 ADP + 2 H+  (cytoplasm)
   Genes: KQC44689.1
   Note: Reaction included by getModelFromHomology

45. ATP adenylyltransferase, EC 2.7.7.5, 2.7.7.53
   ADP + GTP + H+ => P1-(5'-adenosyl),P4-(5'-guanosyl) tetraphosphate + phosphate  (cytoplasm)
   Genes: KQC44486.1 or KQC45307.1
   Note: Reaction included by getModelFromHomology

46. ATP adenylyltransferase, EC 2.7.7.5, 2.7.7.53
   GDP + GTP + H+ => P(1),P(4)-bis(5'-guanosyl) tetraphosphate + phosphate  (cytoplasm)
   Genes: KQC44486.1 or KQC45307.1
   Note: Reaction included by getModelFromHomology

47. deoxyadenosine deaminase, EC 3.5.4.2
   2'-deoxyadenosine + H+ + H2O => 2'-deoxyinosine + ammonium  (cytoplasm)
   Genes: KQC41478.1
   Note: Reaction included by getModelFromHomology

48. deoxyguanylate kinase (dGMP:ATP), EC 2.7.4.8
   ATP + dGMP <=> ADP + dGDP  (cytoplasm)
   Genes: KQC44552.1
   Note: Reaction included by getModelFromHomology

49. nucleoside diphosphate kinase, EC 2.7.4.6
   ATP + dGDP => ADP + dGTP  (cytoplasm)
   Genes: KQC42691.1
   Note: Reaction included by getModelFromHomology

50. nucleoside diphosphatase, EC 3.6.1.5
   ADP + H2O => AMP + H+ + phosphate  (cytoplasm)
   Genes: KQC44315.1
   Note: Reaction included by getModelFromHomology

51. nucleoside diphosphatase, EC 3.6.1.5
   GDP + H2O => GMP + H+ + phosphate  (cytoplasm)
   Genes: KQC44315.1
   Note: Reaction included by getModelFromHomology

52. nucleoside diphosphatase, EC 3.6.1.5
   H2O + UDP => H+ + phosphate + UMP  (cytoplasm)
   Genes: KQC44315.1
   Note: Reaction included by getModelFromHomology

53. nucleoside diphosphate kinase, EC 2.7.4.6
   ATP + dTDP => ADP + dTTP  (cytoplasm)
   Genes: KQC42691.1
   Note: Reaction included by getModelFromHomology

54. nucleoside diphosphate kinase, EC 2.7.4.6
   ATP + GDP => ADP + GTP  (cytoplasm)
   Genes: KQC42691.1
   Note: Reaction included by getModelFromHomology

55. nucleoside diphosphate kinase, EC 2.7.4.6
   ATP + dIDP <=> ADP + dITP  (cytoplasm)
   Genes: KQC42691.1
   Note: Reaction included by getModelFromHomology

56. nucleoside diphosphate kinase, EC 2.7.4.6
   ATP + dUDP <=> ADP + dUTP  (cytoplasm)
   Genes: KQC42691.1
   Note: Reaction included by getModelFromHomology

57. nucleoside triphosphatase, EC 3.6.1.5
   GTP + H2O => GDP + H+ + phosphate  (cytoplasm)
   Genes: KQC40953.1 or KQC42129.1 or KQC42629.1 or KQC44315.1 or KQC45723.1
   Note: Reaction included by getModelFromHomology

58. nucleoside-diphosphate kinase (ATP:UDP), EC 2.7.4.6
   ATP + UDP => ADP + UTP  (cytoplasm)
   Genes: KQC42691.1
   Note: Reaction included by getModelFromHomology

59. nucleoside triphosphatase, EC 3.6.1.5
   H2O + UTP => H+ + phosphate + UDP  (cytoplasm)
   Genes: KQC44315.1
   Note: Reaction included by getModelFromHomology

60. phosphoglucomutase, EC 5.4.2.2
   D-glucose 6-phosphate <=> D-glucose 1-phosphate  (cytoplasm)
   Genes: KQC41859.1 or KQC42744.1
   Note: Reaction included by getModelFromHomology

61. purine-nucleoside phosphorylase, EC 2.4.2.1, 2.4.2.28, 3.2.2.3
   nicotinamide ribose + phosphate => alpha-D-ribose 1-phosphate(2-) + H+ + nicotinamide  (cytoplasm)
   Genes: KQC44600.1 and KQC42144.1 and KQC42311.1
   Note: Reaction included by getModelFromHomology

62. guanosine phosphorylase, EC 2.4.2.1
   guanosine + phosphate <=> alpha-D-ribose 1-phosphate(2-) + guanine  (mitochondrion)
   Genes: KQC42311.1
   Note: Reaction included by getModelFromHomology

63. pyruvate kinase, EC 2.7.1.40
   ADP + H+ + phosphoenolpyruvate => ATP + pyruvate  (cytoplasm)
   Genes: KQC40835.1 or KQC45720.1
   Note: Reaction included by getModelFromHomology

64. ribonucleotide reductase, EC 1.17.4.1
   ADP + TRX1 => dADP + H2O + TRX1 disulphide  (cytoplasm)
   Genes: KQC42993.1 or KQC43272.1 or KQC43717.1 or KQC44384.1
   Note: Reaction included by getModelFromHomology

65. ribonucleotide reductase, EC 1.17.4.1
   ADP + TRX1 => dADP + H2O + TRX1 disulphide  (nucleus)
   Genes: KQC42993.1 or KQC43272.1 or KQC43717.1 or KQC44384.1
   Note: Reaction included by getModelFromHomology

66. ribonucleotide reductase, EC 1.17.4.1
   CDP + TRX1 => dCDP + H2O + TRX1 disulphide  (nucleus)
   Genes: KQC42993.1 or KQC43272.1 or KQC43717.1 or KQC44384.1
   Note: Reaction included by getModelFromHomology

67. ribonucleotide reductase, EC 1.17.4.1
   GDP + TRX1 => dGDP + H2O + TRX1 disulphide  (cytoplasm)
   Genes: KQC42993.1 or KQC43272.1 or KQC43717.1 or KQC44384.1
   Note: Reaction included by getModelFromHomology

68. ribonucleotide reductase, EC 1.17.4.1
   GDP + TRX1 => dGDP + H2O + TRX1 disulphide  (nucleus)
   Genes: KQC42993.1 or KQC43272.1 or KQC43717.1 or KQC44384.1
   Note: Reaction included by getModelFromHomology

69. sulfate adenylyltransferase, EC 2.7.7.4
   ATP + H+ + sulphate => 5'-adenylyl sulfate + diphosphate  (cytoplasm)
   Genes: KQC42964.1
   Note: Reaction included by getModelFromHomology

70. adenylyl-sulfate kinase, EC 2.7.1.25
   5'-adenylyl sulfate + ATP => 3'-phospho-5'-adenylyl sulfate + ADP + H+  (cytoplasm)
   Genes: KQC42630.1
   Note: Reaction included by getModelFromHomology

71. sulfate adenylyltransferase (ADP), EC 2.7.7.5, 2.7.7.53
   ADP + H+ + sulphate => 5'-adenylyl sulfate + phosphate  (cytoplasm)
   Genes: KQC44486.1 or KQC45307.1
   Note: Reaction included by getModelFromHomology

72. ATPase, cytosolic, EC 3.6.1.5, 3.6.3.6
   ATP [cytoplasm] + H2O [cytoplasm] => ADP [cytoplasm] + H+ [extracellular] + phosphate [cytoplasm]
   Genes: KQC44315.1
   Note: Reaction included by getModelFromHomology

73. nucleoside diphosphatase, EC 3.6.1.5
   CDP + H2O => CMP + H+ + phosphate  (cytoplasm)
   Genes: KQC44315.1
   Note: Reaction included by getModelFromHomology

74. nucleoside diphosphatase, EC 3.6.1.5
   H2O + IDP => H+ + IMP + phosphate  (cytoplasm)
   Genes: KQC44315.1
   Note: Reaction included by getModelFromHomology

75. nucleoside diphosphate kinase, EC 2.7.4.6
   ATP + CDP => ADP + CTP  (cytoplasm)
   Genes: KQC42691.1
   Note: Reaction included by getModelFromHomology

76. nucleoside triphosphatase, EC 3.6.1.5
   CTP + H2O => CDP + H+ + phosphate  (cytoplasm)
   Genes: KQC44315.1
   Note: Reaction included by getModelFromHomology

77. ribonucleotide reductase, EC 1.17.4.1
   CDP + TRX1 => dCDP + H2O + TRX1 disulphide  (cytoplasm)
   Genes: KQC42993.1 or KQC43272.1 or KQC43717.1 or KQC44384.1
   Note: Reaction included by getModelFromHomology

78. nucleoside diphosphate kinase, EC 2.7.4.6
   ATP + dCDP => ADP + dCTP  (cytoplasm)
   Genes: KQC42691.1
   Note: Reaction included by getModelFromHomology

79. nucleoside diphosphate kinase, EC 2.7.4.6
   ATP + IDP => ADP + ITP  (cytoplasm)
   Genes: KQC42691.1
   Note: Reaction included by getModelFromHomology

80. nucleoside triphosphatase, EC 3.6.1.5
   H2O + ITP => H+ + IDP + phosphate  (cytoplasm)
   Genes: KQC44315.1
   Note: Reaction included by getModelFromHomology

Subsystem: Purine metabolism